Model Exported from COBRA Toolbox (emilpaulitz/PCM): Inositol phosphate metabolism
Organism: an organism or community that the file does not name
4 reactions and 3 genes.

1. D-glyceraldehyde-3-phosphate aldose-ketose-isomerase (R01015), EC 5.3.1.1
   Glyceraldehyde 3-phosphate <=> glycerone phosphate  (chloroplast)
   Genes: ATBla_1_2G21180

2. 1D-myo-inositol-3-phosphate lyase (isomerizing) (R07324), EC 5.5.1.4
   D-Glucose 6-phosphate => 1D-myo-Inositol 3-phosphate  (chloroplast)

3. 1D-myo-inositol 3-phosphate phosphohydrolase (R01187), EC 3.1.3.25
   H2O, water + 1D-myo-Inositol 3-phosphate => Orthophosphate + 2 H+, proton + myo-Inositol  (chloroplast)
   Genes: At1g31190 or At4g39120
   Note: Imported from aragem model, gpr from Uniprot

4. ATP:1D-myo-inositol 3-phosphotransferase; (R07279), EC 2.7.1.64
   Adenosine 5-triphosphate + H+, proton + myo-Inositol => Adenosine 5-diphosphate + 1D-myo-Inositol 3-phosphate  (chloroplast)
   Note: Evidence and GPR from Uniprot or BRENDA